Reactions with no subsystem in Lentilactobacillus parabuchneri (part 1 of 2)
Subsystem of Lactobacillus parabuchneri strain FAM21838 (Tjmoutinho/Lactobacillus), a genome-scale metabolic model of Lentilactobacillus parabuchneri. It holds 278 reactions and 203 genes.

1. N-Acyl-L-aspartate amidohydrolase, EC 3.5.1.15
   H2O + N-Acyl-L-aspartate <=> L-Aspartate + Carboxylic acid  (cytosol)
   Genes: 152331_._18_._peg_._1911

2. aminopeptidase, EC 3.4.13.18
   H2O + gly-asp-L <=> Glycine + L-Aspartate  (cytosol)
   Genes: 152331_._18_._peg_._1237

3. Gly-Phe aminopeptidase, EC 3.4.11.2
   H2O + Gly-Phe <=> Glycine + L-Phenylalanine  (cytosol)
   Genes: 152331_._18_._peg_._1237

4. aminopeptidase, EC 3.4.13.18
   H2O + L-alanylglycine <=> Glycine + L-Alanine  (cytosol)
   Genes: 152331_._18_._peg_._1237

5. Gly-Try aminopeptidase, EC 3.4.11.2
   H2O + Gly-Tyr <=> Glycine + L-Tyrosine  (cytosol)
   Genes: 152331_._18_._peg_._1237

6. aminopeptidase, EC 3.4.13.18
   H2O + Gly-Gln <=> Glycine + L-Glutamine  (cytosol)
   Genes: 152331_._18_._peg_._1237

7. Gly-Cys aminopeptidase, EC 3.4.11.2
   H2O + Gly-Cys <=> Glycine + L-Cysteine  (cytosol)
   Genes: 152331_._18_._peg_._1237

8. methionyl aminopeptidase
   H2O + gly-glu-L <=> L-Glutamate + Glycine  (cytosol)
   Genes: 152331_._18_._peg_._1237

9. 10-Formyltetrahydrofolate:L-glutamate ligase (ADP-forming), EC 6.3.2.12, 6.3.2.17
   ATP + L-Glutamate + 10-Formyltetrahydrofolate => ADP + Phosphate + H+ + 10-Formyl-THF-L-glutamate  (cytosol)
   Genes: (152331_._18_._peg_._2152 or 152331_._18_._peg_._2350) and (152331_._18_._peg_._2152 or 152331_._18_._peg_._2350)

10. methionyl aminopeptidase
   H2O + ala-L-glu-L <=> L-Glutamate + L-Alanine  (cytosol)
   Genes: 152331_._18_._peg_._1237

11. 4-Hydroxy-L-glutamate:2-oxoglutarate aminotransferase, EC 2.6.1.23
   2-Oxoglutarate + 4-Hydroxy-L-glutamate <=> L-Glutamate + 4-Hydroxy-2-oxoglutarate  (cytosol)
   Genes: 152331_._18_._peg_._1280 or 152331_._18_._peg_._2175 or 152331_._18_._peg_._241 or 152331_._18_._peg_._533 or 152331_._18_._peg_._705

12. ATP:L-glutamate 1-phosphotransferase, EC 2.7.2.13
   ATP + L-Glutamate + H+ <=> ADP + L-Glutamyl 1-phosphate  (cytosol)
   Genes: 152331_._18_._peg_._1872

13. GramPositiveBiomass auto biomass
   41.2914 ATP + 0.00793966 NAD + 0.00793966 NADP + 0.00793966 CoA + 0.00793966 FAD + 0.00793966 Pyridoxal phosphate + 0.00793966 S-Adenosyl-L-methionine + 0.261005 L-Glutamate + 0.00793966 Heme + 0.00793966 Mn2+ + 0.409331 Glycine + 0.00793966 Zn2+ + 0.267561 L-Alanine + 0.0424026 GTP + 0.323695 L-Lysine + 0.148326 L-Aspartate + 0.00793966 GSH + 0.00793966 Sulfate + 0.193398 L-Arginine + 0.0261242 CTP + 0.261005 L-Glutamine + 0.216753 L-Serine + 0.00793966 TPP + 0.00793966 Cu2+ + 0.113498 L-Methionine + 0.0282247 UTP + 0.00793966 Ca2+ + 0.0544956 L-Tryptophan + 0.176189 L-Phenylalanine + 41.257 H+ + 0.11104 L-Tyrosine + 0.056954 L-Cysteine + 0.00793966 Tetrahydrofolate + 0.00793966 Cl- + 0.34746 L-Leucine + 0.0151845 dATP + 0.00793966 Putrescine + 0.0819482 L-Histidine + 0.161028 L-Proline + 0.148326 L-Asparagine + 0.00793966 Co2+ + 0.307716 L-Valine + 0.186842 L-Threonine + 0.00793966 Calomide + 0.00793966 10-Formyltetrahydrofolate + 0.00793966 K+ + 0.00793966 Riboflavin + 0.0116907 dGTP + 0.00793966 Mg + 0.00793966 Spermidine + 0.270429 L-Isoleucine + 0.00793966 5-Methyltetrahydrofolate + 0.0116907 dCTP + 0.0151845 TTP + 0.00793966 Siroheme + 0.00180606 Bactoprenyl diphosphate + 0.00793966 Fe2+ + 0.00793966 fe3 + 0.00180606 tcam + 0.00793966 ACP + 0.00793966 2-Demethylmenaquinone 8 + 0.00793966 Menaquinone 8 + 0.00858713 phosphatidylethanolamine dioctadecanoyl + 0.00858713 Phosphatidylglycerol dioctadecanoyl + 0.00793966 Ubiquinone-8 + 0.00180606 Peptidoglycan polymer (n subunits) + 0.00180606 glycerol teichoic acid (n=45), linked, unsubstituted + 0.00180606 glycerol teichoic acid (n=45), linked, D-ala substituted + 0.00180606 glycerol teichoic acid (n=45), linked, glucose substituted + 0.00858713 Diisoheptadecanoylphosphatidylethanolamine + 0.00858713 Dianteisoheptadecanoylphosphatidylethanolamine + 0.00858713 Diisoheptadecanoylphosphatidylglycerol + 0.00858713 Dianteisoheptadecanoylphosphatidylglycerol + 0.00180606 Stearoyllipoteichoic acid (n=24), linked, unsubstituted + 0.00180606 Isoheptadecanoyllipoteichoic acid (n=24), linked, unsubstituted + 0.00180606 Anteisoheptadecanoyllipoteichoic acid (n=24), linked, unsubstituted + 0.00180606 Stearoyllipoteichoic acid (n=24), linked, glucose substituted + 0.00180606 Isoheptadecanoyllipoteichoic acid (n=24), linked, glucose substituted + 0.00180606 Anteisoheptadecanoyllipoteichoic acid (n=24), linked, glucose substituted + 0.00180606 Stearoyllipoteichoic acid (n=24), linked, N-acetyl-D-glucosamine + 0.00180606 Isoheptadecanoyllipoteichoic acid (n=24), linked, N-acetyl-D-glucosamine + 0.00180606 Anteisoheptadecanoyllipoteichoic acid (n=24), linked, N-acetyl-D-glucosamine + 0.00180606 Stearoyllipoteichoic acid (n=24), linked, D-alanine substituted + 0.00180606 Isoheptadecanoyllipoteichoic acid (n=24), linked, D-alanine substituted + 0.00180606 Anteisoheptadecanoyllipoteichoic acid (n=24), linked, D-alanine substituted + 0.00858713 Stearoylcardiolipin (B. subtilis) + 0.00858713 Isoheptadecanoylcardiolipin (B. subtilis) + 0.00858713 Anteisoheptadecanoylcardiolipin (B. subtilis) + Protein biosynthesis + DNA replication + RNA transcription => 45.354 H2O + 41.257 ADP + 41.2491 Phosphate + 0.184897 PPi + 0.00793966 Dimethylbenzimidazole + 0.00793966 Cobinamide + Biomass + 0.00793966 apo-ACP + 0.00722423 Peptidoglycan polymer (n-1 subunits)  (cytosol)

14. Teichoic acid (glucose substituted) export, EC 3.6.3.40
   Prenol-45n teichoic acid-glucose substituted + Peptidoglycan polymer (n-1 subunits) <=> H+ + Undecaprenylphosphate + glycerol teichoic acid (n=45), linked, glucose substituted  (cytosol)
   Genes: 152331_._18_._peg_._1897 and 152331_._18_._peg_._2238

15. Teichoic acid (unsubstituted) export, EC 3.6.3.40
   Prenol-45n teichoic acid + Peptidoglycan polymer (n-1 subunits) <=> H+ + Undecaprenylphosphate + glycerol teichoic acid (n=45), linked, unsubstituted  (cytosol)
   Genes: 152331_._18_._peg_._1897 and 152331_._18_._peg_._2238

16. Teichoic acid (D-alanine substituted) export, EC 3.6.3.40
   Prenol-45n teichoic acid-alanine substituted + Peptidoglycan polymer (n-1 subunits) <=> H+ + Undecaprenylphosphate + glycerol teichoic acid (n=45), linked, D-ala substituted  (cytosol)
   Genes: 152331_._18_._peg_._1897 and 152331_._18_._peg_._2238

17. Peptidoglycan subunit synthesis
   Undecaprenyl-diphospho-N-acetylmuramoyl--N-acetylglucosamine-L-ala-D-glu-meso-2-6-diaminopimeloyl-D-ala-D-ala + Peptidoglycan polymer (n-1 subunits) <=> Bactoprenyl diphosphate + Peptidoglycan polymer (n subunits)  (cytosol)
   Genes: 152331_._18_._peg_._2023 or 152331_._18_._peg_._2172

18. methionyl aminopeptidase
   H2O + ala-L-Thr-L <=> L-Alanine + L-Threonine  (cytosol)
   Genes: 152331_._18_._peg_._1237

19. aminopeptidase, EC 3.4.13.18
   H2O + Ala-Gln <=> L-Alanine + L-Glutamine  (cytosol)
   Genes: 152331_._18_._peg_._1237

20. aminopeptidase, EC 3.4.13.18
   H2O + ala-L-asp-L <=> L-Alanine + L-Aspartate  (cytosol)
   Genes: 152331_._18_._peg_._1237

21. aminopeptidase, EC 3.4.13.18
   H2O + Ala-His <=> L-Alanine + L-Histidine  (cytosol)
   Genes: 152331_._18_._peg_._1237

22. methionyl aminopeptidase
   H2O + H+ + met-L-ala-L <=> L-Alanine + L-Methionine  (cytosol)
   Genes: 152331_._18_._peg_._1237

23. aminopeptidase, EC 3.4.13.18
   H2O + Gly-Met <=> Glycine + L-Methionine  (cytosol)
   Genes: 152331_._18_._peg_._1237

24. Gly-Leu aminopeptidase, EC 3.4.11.2
   H2O + Gly-Leu <=> Glycine + L-Leucine  (cytosol)
   Genes: 152331_._18_._peg_._1237

25. Glycodeoxycholate amidohydrolase, EC 3.5.1.24
   H2O + Glycodeoxycholate <=> Glycine + Deoxycholate  (cytosol)
   Genes: 152331_._18_._peg_._2244 or 152331_._18_._peg_._65

26. methionyl aminopeptidase
   H2O + gly-asn-L <=> Glycine + L-Asparagine  (cytosol)
   Genes: 152331_._18_._peg_._1237

27. Taurodeoxycholate amidohydrolase, EC 3.5.1.24
   H2O + Taurodeoxycholate <=> Taurine + Deoxycholate  (cytosol)
   Genes: 152331_._18_._peg_._2244 or 152331_._18_._peg_._65

28. L-Histidinol:NAD+ oxidoreductase, EC 1.1.1.23
   H2O + 2 NAD + L-Histidinol <=> 2 NADH + 3 H+ + L-Histidine  (cytosol)
   Genes: 152331_._18_._peg_._225

29. thiazole phosphate synthesis
   ATP + L-Tyrosine + L-Cysteine + 1-deoxy-D-xylulose5-phosphate => H2O + CO2 + PPi + AMP + L-Alanine + 2 H+ + 4-Methyl-5--2-phosphoethyl-thiazole + 4-Hydroxy-benzylalcohol  (cytosol)
   Genes: 152331_._18_._peg_._163

30. O-Succinyl-L-homoserine succinate-lyase (adding cysteine), EC 2.5.1.48
   Succinate + H+ + Cystathionine <=> L-Cysteine + O-Succinyl-L-homoserine  (cytosol)
   Genes: 152331_._18_._peg_._219

31. O-Acylcarnitine acylhydrolase, EC 3.1.1.28
   H2O + O-Acylcarnitine <=> Carboxylic acid + H+ + Carnitine  (cytosol)
   Genes: 152331_._18_._peg_._1263

32. rxn07056, EC 3.5.1.1, 3.5.1.12, 3.5.1.19
   H2O + Amide <=> NH3 + Carboxylic acid  (cytosol)
   Genes: 152331_._18_._peg_._358 or 152331_._18_._peg_._657

33. isohexadecanoyl-lipoteichoic acid synthesis (n=24), linked, unsubstituted, EC 2.7.8.12
   24 CDPglycerol + Diglucosyl-1,2 diisohexadecanoylglycerol <=> 24 CMP + 24 H+ + Isohexadecanoyllipoteichoic acid (n=24), linked, unsubstituted  (cytosol)
   Genes: 152331_._18_._peg_._2237

34. (S,S)-Butane-2,3-diol:NAD+ oxidoreductase
   NAD + (S,S)-2,3-Butanediol <=> NADH + H+ + (S)-Acetoin  (cytosol)
   Genes: 152331_._18_._peg_._1065

35. [Acyl-carrier-protein] acetyltransferase
   CoA + Myristoyl-ACP <=> Myristoyl-CoA + ACP  (cytosol)
   Genes: 152331_._18_._peg_._1595

36. stearyl-ACP:[acyl-carrier-protein] transferase, EC 2.3.1.3
   CoA + H+ + Octodecanoyl-ACP <=> strcoa + ACP  (cytosol)
   Genes: 152331_._18_._peg_._1595

37. 13-methyl-tetra-decanoyl-ACP:[acyl-carrier-protein] transferase, EC 2.3.1.0
   CoA + 2 H+ + 13-methyl-tetra-decanoyl-ACP <=> fa3coa + ACP  (cytosol)
   Genes: 152331_._18_._peg_._1595

38. 2-methylbutanoyl-CoA:[acyl-carrier-protein] transferase, EC 2.3.1.0
   2-Methylbutyryl-CoA + ACP <=> CoA + H+ + 2-methylbutyryl-ACP  (cytosol)
   Genes: 152331_._18_._peg_._1595

39. 4-methyl-3-oxo-hexanoyl-ACP:malonyl-[acyl-carrier-protein] C-acyltransferase (decarboxylating), EC 2.3.1.0
   Malonyl-acyl-carrierprotein- + 2-methylbutyryl-ACP => CO2 + ACP + 4-methyl-3-oxo-hexanoyl-ACP  (cytosol)
   Genes: 152331_._18_._peg_._1593 and 152331_._18_._peg_._1597

40. 2-methylpropionyl-CoA:[acyl-carrier-protein] transferase, EC 2.3.1.0
   Isobutyryl-CoA + ACP <=> CoA + H+ + isobutyryl-ACP  (cytosol)
   Genes: 152331_._18_._peg_._1595

41. 2-methylpropionyl-ACP:malonyl-[acyl-carrier-protein] C-acyltransferase (decarboxylating), EC 2.3.1.0
   Malonyl-acyl-carrierprotein- + isobutyryl-ACP => CO2 + ACP + 4-methyl-3-oxo-pentanoyl-ACP  (cytosol)
   Genes: 152331_._18_._peg_._1593 and 152331_._18_._peg_._1597

42. 14-methyl-hexa-decanoyl-ACP:[acyl-carrier-protein] transferase, EC 2.3.1.0
   CoA + 2 H+ + 14-methyl-hexa-decanoyl-ACP <=> fa12coa + ACP  (cytosol)
   Genes: 152331_._18_._peg_._1595

43. anteisoheptadecanoyl-1-acylglycerol-3-phosphate O-acyltransferase, EC 2.3.1.51
   fa12coa + 1-anteisoheptadecanoyl-sn-glycerol 3-phosphate => CoA + H+ + 1,2-dianteisoheptadecanoyl-sn-glycerol 3-phosphate  (cytosol)

44. anteisoheptadecanoyl-Diacylglycerol kinase, EC 2.7.1.107
   ATP + 1,2-Dianteisoheptadecanoyl-sn-glycerol <=> ADP + 1,2-dianteisoheptadecanoyl-sn-glycerol 3-phosphate  (cytosol)
   Genes: 152331_._18_._peg_._2230

45. anteisoheptadecanoyl-phosphatidate cytidylyltransferase, EC 2.7.7.41
   CTP + 1,2-dianteisoheptadecanoyl-sn-glycerol 3-phosphate <=> PPi + H+ + CDP-1,2-dianteisoheptadecanoylglycerol  (cytosol)
   Genes: 152331_._18_._peg_._2270

46. anteisoheptadecanoyl-CDPdiacylglycerol:sn-glycerol-3-phosphate 3-phosphatidyltransferase, EC 2.7.8.5
   Glycerol-3-phosphate + CDP-1,2-dianteisoheptadecanoylglycerol <=> CMP + Dianteisoheptadecanoylphosphatidylglycerophosphate  (cytosol)
   Genes: 152331_._18_._peg_._2337

47. anteisoheptadecanoyl-Phosphatidylglycerophosphate phosphohydrolase, EC 3.1.3.27
   H2O + Dianteisoheptadecanoylphosphatidylglycerophosphate => Phosphate + H+ + Dianteisoheptadecanoylphosphatidylglycerol  (cytosol)

48. anteisoheptadecanoyl-cardiolipin synthase
   2 Dianteisoheptadecanoylphosphatidylglycerol => Glycerol + Anteisoheptadecanoylcardiolipin (B. subtilis)  (cytosol)

49. Glycerophosphodiester phosphodiesterase (Glycerophosphoglycerol), EC 3.1.4.46
   H2O + Glycerophosphoglycerol <=> H+ + Glycerol-3-phosphate + Glycerol  (cytosol)
   Genes: 152331_._18_._peg_._2084 or 152331_._18_._peg_._755 or 152331_._18_._peg_._763 or 152331_._18_._peg_._998

50. isopentadecanoyl-CDPdiacylglycerol:sn-glycerol-3-phosphate 3-phosphatidyltransferase, EC 2.7.8.5
   Glycerol-3-phosphate + CDP-1,2-diisopentadecanoylglycerol <=> CMP + Diisopentadecanoylphosphatidylglycerophosphate  (cytosol)
   Genes: 152331_._18_._peg_._2337

51. anteisopentadecanoyl-CDPdiacylglycerol:sn-glycerol-3-phosphate 3-phosphatidyltransferase, EC 2.7.8.5
   Glycerol-3-phosphate + CDP-1,2-dianteisopentadecanoylglycerol <=> CMP + Dianteisopentadecanoylphosphatidylglycerophosphate  (cytosol)
   Genes: 152331_._18_._peg_._2337

52. Phosphatidylglycerol synthase (n-C16:0), EC 2.7.8.5
   Glycerol-3-phosphate + CDP-1,2-dihexadecanoylglycerol <=> CMP + Phosphatidylglycerophosphate dihexadecanoyl  (cytosol)
   Genes: 152331_._18_._peg_._2337

53. Phosphatidylglycerol synthase (n-C18:1), EC 2.7.8.5
   Glycerol-3-phosphate + CDP-1,2-dioctadec-11-enoylglycerol <=> CMP + Phosphatidylglycerophosphate dioctadec-11-enoyl  (cytosol)
   Genes: 152331_._18_._peg_._2337

54. isohexadecanoyl-CDPdiacylglycerol:sn-glycerol-3-phosphate 3-phosphatidyltransferase, EC 2.7.8.5
   Glycerol-3-phosphate + CDP-1,2-diisohexadecanoylglycerol <=> CMP + Diisohexadecanoylphosphatidylglycerophosphate  (cytosol)
   Genes: 152331_._18_._peg_._2337

55. Phosphatidylglycerol synthase (n-C18:0), EC 2.7.8.5
   Glycerol-3-phosphate + CDP-1,2-dioctadecanoylglycerol <=> CMP + Phosphatidylglycerophosphate dioctadecanoyl  (cytosol)
   Genes: 152331_._18_._peg_._2337

56. Phosphatidylglycerol synthase (n-C14:1), EC 2.7.8.5
   Glycerol-3-phosphate + CDP-1,2-ditetradec-7-enoylglycerol <=> CMP + Phosphatidylglycerophosphate ditetradec-7-enoyl  (cytosol)
   Genes: 152331_._18_._peg_._2337

57. Phosphatidylglycerol synthase (n-C14:0), EC 2.7.8.5
   Glycerol-3-phosphate + CDP-1,2-ditetradecanoylglycerol <=> CMP + Phosphatidylglycerophosphate ditetradecanoyl  (cytosol)
   Genes: 152331_._18_._peg_._2337

58. isoheptadecanoyl-CDPdiacylglycerol:sn-glycerol-3-phosphate 3-phosphatidyltransferase, EC 2.7.8.5
   Glycerol-3-phosphate + CDP-1,2-diisoheptadecanoylglycerol <=> CMP + Diisoheptadecanoylphosphatidylglycerophosphate  (cytosol)
   Genes: 152331_._18_._peg_._2337

59. isoheptadecanoyl-Phosphatidylglycerophosphate phosphohydrolase, EC 3.1.3.27
   H2O + Diisoheptadecanoylphosphatidylglycerophosphate => Phosphate + H+ + Diisoheptadecanoylphosphatidylglycerol  (cytosol)

60. isoheptadecanoyl-cardiolipin synthase
   2 Diisoheptadecanoylphosphatidylglycerol => Glycerol + Isoheptadecanoylcardiolipin (B. subtilis)  (cytosol)

61. isotetradecanoyl-CDPdiacylglycerol:sn-glycerol-3-phosphate 3-phosphatidyltransferase, EC 2.7.8.5
   Glycerol-3-phosphate + CDP-1,2-diisotetradecanoylglycerol <=> CMP + Diisotetradecanoylphosphatidylglycerophosphate  (cytosol)
   Genes: 152331_._18_._peg_._2337

62. Phosphatidylglycerol synthase (n-C12:0), EC 2.7.8.5
   Glycerol-3-phosphate + CDP-1,2-didodecanoylglycerol <=> CMP + Phosphatidylglycerophosphate didodecanoyl  (cytosol)
   Genes: 152331_._18_._peg_._2337

63. Phosphatidylglycerol synthase (n-C16:1), EC 2.7.8.5
   Glycerol-3-phosphate + CDP-1,2-dihexadec-9-enoylglycerol <=> CMP + Phosphatidylglycerophosphate dihexadec-9-enoyl  (cytosol)
   Genes: 152331_._18_._peg_._2337

64. anteisoheptadecanoyl-glycerol-3-phosphate O-acyltransferase, EC 2.3.1.15
   Glycerol-3-phosphate + fa12coa => CoA + 1-anteisoheptadecanoyl-sn-glycerol 3-phosphate  (cytosol)

65. Lysophospholipase L2 (2-acylglycerophosphotidate, n-C18:0), EC 3.1.1.5
   2 H+ + Glycerol-3-phosphate + ocdca => H2O + 2-octadecanoyl-sn-glycerol 3-phosphate  (cytosol)

66. Phospholipase A1 (phosphatidate, n-C18:0) (periplasm), EC 3.1.1.32
   H+ + ocdca + 2-octadecanoyl-sn-glycerol 3-phosphate => H2O + 1,2-dioctadecanoyl-sn-glycerol 3-phosphate  (cytosol)

67. CDP-diacylglycerol synthetase (n-C18:0), EC 2.7.7.41
   CTP + 1,2-dioctadecanoyl-sn-glycerol 3-phosphate <=> PPi + H+ + CDP-1,2-dioctadecanoylglycerol  (cytosol)
   Genes: 152331_._18_._peg_._2270

68. diacylglycerol kinase (n-C18:0), EC 2.7.1.107
   ATP + 1,2-Diacyl-sn-glycerol dioctadecanoyl <=> ADP + 1,2-dioctadecanoyl-sn-glycerol 3-phosphate  (cytosol)
   Genes: 152331_._18_._peg_._2230

69. isoheptadecanoyl-glycerol-3-phosphate O-acyltransferase, EC 2.3.1.15
   Glycerol-3-phosphate + fa11coa => CoA + 1-isoheptadecanoyl-sn-glycerol 3-phosphate  (cytosol)

70. isoheptadecanoyl-1-acylglycerol-3-phosphate O-acyltransferase, EC 2.3.1.51
   fa11coa + 1-isoheptadecanoyl-sn-glycerol 3-phosphate => CoA + H+ + 1,2-diisoheptadecanoyl-sn-glycerol 3-phosphate  (cytosol)

71. isoheptadecanoyl-Diacylglycerol kinase, EC 2.7.1.107
   ATP + 1,2-Diisoheptadecanoyl-sn-glycerol <=> ADP + 1,2-diisoheptadecanoyl-sn-glycerol 3-phosphate  (cytosol)
   Genes: 152331_._18_._peg_._2230

72. isoheptadecanoyl-phosphatidate cytidylyltransferase, EC 2.7.7.41
   CTP + 1,2-diisoheptadecanoyl-sn-glycerol 3-phosphate <=> PPi + H+ + CDP-1,2-diisoheptadecanoylglycerol  (cytosol)
   Genes: 152331_._18_._peg_._2270

73. isoheptadecanoyl-CDPdiacylglycerol-serine O-phosphatidyltransferase, EC 2.7.8.8
   L-Serine + CDP-1,2-diisoheptadecanoylglycerol => CMP + 2 H+ + Diisoheptadecanoylphosphatidylserine  (cytosol)

74. isoheptadecanoyl-phosphatidylserine decarboxylase, EC 4.1.1.65
   2 H+ + Diisoheptadecanoylphosphatidylserine => CO2 + Diisoheptadecanoylphosphatidylethanolamine  (cytosol)

75. anteisoheptadecanoyl-CDPdiacylglycerol-serine O-phosphatidyltransferase, EC 2.7.8.8
   L-Serine + CDP-1,2-dianteisoheptadecanoylglycerol => CMP + 2 H+ + Dianteisoheptadecanoylphosphatidylserine  (cytosol)

76. anteisoheptadecanoyl-phosphatidylserine decarboxylase, EC 4.1.1.65
   2 H+ + Dianteisoheptadecanoylphosphatidylserine => CO2 + Dianteisoheptadecanoylphosphatidylethanolamine  (cytosol)

77. 12-methyl-tetra-decanoyl-ACP:[acyl-carrier-protein] transferase, EC 2.3.1.0
   CoA + 2 H+ + 12-methyl-tetra-decanoyl-ACP <=> fa4coa + ACP  (cytosol)
   Genes: 152331_._18_._peg_._1595

78. 12-methyl-tridecanoyl-ACP:[acyl-carrier-protein] transferase, EC 2.3.1.0
   CoA + 2 H+ + 12-methyl-tridecanoyl-ACP <=> fa1coa + ACP  (cytosol)
   Genes: 152331_._18_._peg_._1595

79. 15-methyl-hexa-decanoyl-ACP:[acyl-carrier-protein] transferase, EC 2.3.1.0
   CoA + 2 H+ + 15-methyl-hexa-decanoyl-ACP <=> fa11coa + ACP  (cytosol)
   Genes: 152331_._18_._peg_._1595

80. 14-methyl-pentadecanoyl-ACP:[acyl-carrier-protein] transferase, EC 2.3.1.0
   CoA + 2 H+ + 14-methyl-pentadecanoyl-ACP <=> fa6coa + ACP  (cytosol)
   Genes: 152331_._18_._peg_._1595

81. 3-methylbutanoyl-CoA:[acyl-carrier-protein] transferase, EC 2.3.1.0
   Isovaleryl-CoA + ACP <=> CoA + H+ + isovaleryl-ACP  (cytosol)
   Genes: 152331_._18_._peg_._1595

82. 3-methylbutanoyl-ACP:malonyl-[acyl-carrier-protein] C-acyltransferase (decarboxylating), EC 2.3.1.0
   Malonyl-acyl-carrierprotein- + isovaleryl-ACP => CO2 + ACP + 5-methyl-3-oxo-hexanoyl-ACP  (cytosol)
   Genes: 152331_._18_._peg_._1593 and 152331_._18_._peg_._1597

83. 5-methyl-3-oxo-hexanoyl-ACP:NADP+ oxidoreductase, EC 1.1.1.0
   NADPH + H+ + 5-methyl-3-oxo-hexanoyl-ACP => NADP + 5-methyl-3-hydroxy-hexanoyl-ACP  (cytosol)

84. 5-methyl-3-hydroxy-hexanoyl-ACP hydro-lyase, EC 4.2.1.0
   5-methyl-3-hydroxy-hexanoyl-ACP => H2O + 5-methyl-trans-hex-2-enoyl-ACP  (cytosol)

85. 5-methyl-trans-hex-2-enoyl-ACP:NAD+ oxidoreductase (A-specific), EC 1.3.1.0
   NADH + H+ + 5-methyl-trans-hex-2-enoyl-ACP => NAD + 5-methyl-hexanoyl-ACP  (cytosol)
   Genes: 152331_._18_._peg_._1603

86. 5-methyl-hexanoyl-ACP:malonyl-[acyl-carrier-protein] C-acyltransferase (decarboxylating), EC 2.3.1.0
   Malonyl-acyl-carrierprotein- + 5-methyl-hexanoyl-ACP => CO2 + ACP + 7-methyl-3-oxo-octanoyl-ACP  (cytosol)
   Genes: 152331_._18_._peg_._1593 and 152331_._18_._peg_._1597

87. 7-methyl-3-oxo-octanoyl-ACP:NADP+ oxidoreductase, EC 1.1.1.0
   NADPH + H+ + 7-methyl-3-oxo-octanoyl-ACP => NADP + 7-methyl-3-hydroxy-octanoyl-ACP  (cytosol)

88. 7-methyl-3-hydroxy-octanoyl-ACP hydro-lyase, EC 4.2.1.0
   7-methyl-3-hydroxy-octanoyl-ACP => H2O + 7-methyl-trans-oct-2-enoyl-ACP  (cytosol)

89. 7-methyl-trans-oct-2-enoyl-ACP:NAD+ oxidoreductase (A-specific), EC 1.3.1.0
   NADH + H+ + 7-methyl-trans-oct-2-enoyl-ACP => NAD + 7-methyl-octanoyl-ACP  (cytosol)
   Genes: 152331_._18_._peg_._1603

90. 7-methyl-octanoyl-ACP:malonyl-[acyl-carrier-protein] C-acyltransferase (decarboxylating), EC 2.3.1.0
   Malonyl-acyl-carrierprotein- + 7-methyl-octanoyl-ACP => CO2 + ACP + 9-methyl-3-oxo-decanoyl-ACP  (cytosol)
   Genes: 152331_._18_._peg_._1593 and 152331_._18_._peg_._1597

91. 9-methyl-3-oxo-decanoyl-ACP:NADP+ oxidoreductase, EC 1.1.1.0
   NADPH + H+ + 9-methyl-3-oxo-decanoyl-ACP => NADP + 9-methyl-3-hydroxy-decanoyl-ACP  (cytosol)

92. 9-methyl-3-hydroxy-decanoyl-ACP hydro-lyase, EC 4.2.1.0
   9-methyl-3-hydroxy-decanoyl-ACP => H2O + 9-methyl-trans-dec-2-enoyl-ACP  (cytosol)

93. 9-methyl-trans-dec-2-enoyl-ACP:NAD+ oxidoreductase (A-specific), EC 1.3.1.0
   NADH + H+ + 9-methyl-trans-dec-2-enoyl-ACP => NAD + 9-methyl-decanoyl-ACP  (cytosol)
   Genes: 152331_._18_._peg_._1603

94. 9-methyl-decanoyl-ACP:malonyl-[acyl-carrier-protein] C-acyltransferase (decarboxylating), EC 2.3.1.0
   Malonyl-acyl-carrierprotein- + 9-methyl-decanoyl-ACP => CO2 + ACP + 11-methyl-3-oxo-dodecanoyl-ACP  (cytosol)
   Genes: 152331_._18_._peg_._1593 and 152331_._18_._peg_._1597

95. 11-methyl-3-oxo-dodecanoyl-ACP:NADP+ oxidoreductase, EC 1.1.1.0
   NADPH + H+ + 11-methyl-3-oxo-dodecanoyl-ACP => NADP + 11-methyl-3-hydroxy-dodecanoyl-ACP  (cytosol)

96. 11-methyl-3-hydroxy-dodecanoyl-ACP hydro-lyase, EC 4.2.1.0
   11-methyl-3-hydroxy-dodecanoyl-ACP => H2O + 11-methyl-trans-dodec-2-enoyl-ACP  (cytosol)

97. 11-methyl-trans-dodec-2-enoyl-ACP:NAD+ oxidoreductase (A-specific), EC 1.3.1.0
   NADH + H+ + 11-methyl-trans-dodec-2-enoyl-ACP => NAD + 11-methyl-dodecanoyl-ACP  (cytosol)
   Genes: 152331_._18_._peg_._1603

98. 11-methyl-dodecanoyl-ACP:malonyl-[acyl-carrier-protein] C-acyltransferase (decarboxylating), EC 2.3.1.0
   Malonyl-acyl-carrierprotein- + 11-methyl-dodecanoyl-ACP => CO2 + ACP + 13-methyl-3-oxo-tetra-decanoyl-ACP  (cytosol)
   Genes: 152331_._18_._peg_._1593 and 152331_._18_._peg_._1597

99. 13-methyl-3-oxo-tetra-decanoyl-ACP:NADP+ oxidoreductase, EC 1.1.1.0
   NADPH + H+ + 13-methyl-3-oxo-tetra-decanoyl-ACP => NADP + 13-methyl-3-hydroxy-tetra-decanoyl-ACP  (cytosol)

100. 13-methyl-3-hydroxy-tetra-decanoyl-ACP hydro-lyase, EC 4.2.1.0
   13-methyl-3-hydroxy-tetra-decanoyl-ACP => H2O + 13-methyl-trans-tetra-dec-2-enoyl-ACP  (cytosol)

101. 13-methyl-trans-tetra-dec-2-enoyl-ACP:NAD+ oxidoreductase (A-specific), EC 1.3.1.0
   NADH + H+ + 13-methyl-trans-tetra-dec-2-enoyl-ACP => NAD + 13-methyl-tetra-decanoyl-ACP  (cytosol)
   Genes: 152331_._18_._peg_._1603

102. 13-methyl-tetra-decanoyl-ACP:malonyl-[acyl-carrier-protein] C-acyltransferase (decarboxylating), EC 2.3.1.0
   Malonyl-acyl-carrierprotein- + 13-methyl-tetra-decanoyl-ACP => CO2 + ACP + 15-methyl-3-oxo-hexa-decanoyl-ACP  (cytosol)
   Genes: 152331_._18_._peg_._1593 and 152331_._18_._peg_._1597

103. 15-methyl-3-oxo-hexa-decanoyl-ACP:NADP+ oxidoreductase, EC 1.1.1.0
   NADPH + H+ + 15-methyl-3-oxo-hexa-decanoyl-ACP => NADP + 15-methyl-3-hydroxy-hexa-decanoyl-ACP  (cytosol)

104. 15-methyl-3-hydroxy-hexa-decanoyl-ACP hydro-lyase, EC 4.2.1.0
   15-methyl-3-hydroxy-hexa-decanoyl-ACP => H2O + 15-methyl-trans-hexa-dec-2-enoyl-ACP  (cytosol)

105. 15-methyl-trans-hexa-dec-2-enoyl-ACP:NAD+ oxidoreductase (A-specific), EC 1.3.1.0
   NADH + H+ + 15-methyl-trans-hexa-dec-2-enoyl-ACP => NAD + 15-methyl-hexa-decanoyl-ACP  (cytosol)
   Genes: 152331_._18_._peg_._1603

106. 4-methyl-3-oxo-hexanoyl-ACP:NADP+ oxidoreductase, EC 1.1.1.0
   NADPH + H+ + 4-methyl-3-oxo-hexanoyl-ACP => NADP + 4-methyl-3-hydroxy-hexanoyl-ACP  (cytosol)

107. 4-methyl-3-hydroxy-hexanoyl-ACP hydro-lyase, EC 4.2.1.0
   4-methyl-3-hydroxy-hexanoyl-ACP => H2O + 4-methyl-trans-hex-2-enoyl-ACP  (cytosol)

108. 4-methyl-trans-hex-2-enoyl-ACP:NAD+ oxidoreductase (A-specific), EC 1.3.1.0
   NADH + H+ + 4-methyl-trans-hex-2-enoyl-ACP => NAD + 4-methyl-hexanoyl-ACP  (cytosol)
   Genes: 152331_._18_._peg_._1603

109. 4-methyl-hexanoyl-ACP:malonyl-[acyl-carrier-protein] C-acyltransferase (decarboxylating), EC 2.3.1.0
   Malonyl-acyl-carrierprotein- + 4-methyl-hexanoyl-ACP => CO2 + ACP + 6-methyl-3-oxo-octanoyl-ACP  (cytosol)
   Genes: 152331_._18_._peg_._1593 and 152331_._18_._peg_._1597

110. 6-methyl-3-oxo-octanoyl-ACP:NADP+ oxidoreductase, EC 1.1.1.0
   NADPH + H+ + 6-methyl-3-oxo-octanoyl-ACP => NADP + 6-methyl-3-hydroxy-octanoyl-ACP  (cytosol)

111. 6-methyl-3-hydroxy-octanoyl-ACP hydro-lyase, EC 4.2.1.0
   6-methyl-3-hydroxy-octanoyl-ACP => H2O + 6-methyl-trans-oct-2-enoyl-ACP  (cytosol)

112. 6-methyl-trans-oct-2-enoyl-ACP:NAD+ oxidoreductase (A-specific), EC 1.3.1.0
   NADH + H+ + 6-methyl-trans-oct-2-enoyl-ACP => NAD + 6-methyl-octanoyl-ACP  (cytosol)
   Genes: 152331_._18_._peg_._1603

113. 6-methyl-octanoyl-ACP:malonyl-[acyl-carrier-protein] C-acyltransferase (decarboxylating), EC 2.3.1.0
   Malonyl-acyl-carrierprotein- + 6-methyl-octanoyl-ACP => CO2 + ACP + 8-methyl-3-oxo-decanoyl-ACP  (cytosol)
   Genes: 152331_._18_._peg_._1593 and 152331_._18_._peg_._1597

114. 8-methyl-3-oxo-decanoyl-ACP:NADP+ oxidoreductase, EC 1.1.1.0
   NADPH + H+ + 8-methyl-3-oxo-decanoyl-ACP => NADP + 8-methyl-3-hydroxy-decanoyl-ACP  (cytosol)

115. 8-methyl-3-hydroxy-decanoyl-ACP hydro-lyase, EC 4.2.1.0
   8-methyl-3-hydroxy-decanoyl-ACP => H2O + 8-methyl-trans-dec-2-enoyl-ACP  (cytosol)

116. 8-methyl-trans-dec-2-enoyl-ACP:NAD+ oxidoreductase (A-specific), EC 1.3.1.0
   NADH + H+ + 8-methyl-trans-dec-2-enoyl-ACP => NAD + 8-methyl-decanoyl-ACP  (cytosol)
   Genes: 152331_._18_._peg_._1603

117. 8-methyl-decanoyl-ACP:malonyl-[acyl-carrier-protein] C-acyltransferase (decarboxylating), EC 2.3.1.0
   Malonyl-acyl-carrierprotein- + 8-methyl-decanoyl-ACP => CO2 + ACP + 10-methyl-3-oxo-dodecanoyl-ACP  (cytosol)
   Genes: 152331_._18_._peg_._1593 and 152331_._18_._peg_._1597

118. 10-methyl-3-oxo-dodecanoyl-ACP:NADP+ oxidoreductase, EC 1.1.1.0
   NADPH + H+ + 10-methyl-3-oxo-dodecanoyl-ACP => NADP + 10-methyl-3-hydroxy-dodecanoyl-ACP  (cytosol)

119. 10-methyl-3-hydroxy-dodecanoyl-ACP hydro-lyase, EC 4.2.1.0
   10-methyl-3-hydroxy-dodecanoyl-ACP => H2O + 10-methyl-trans-dodec-2-enoyl-ACP  (cytosol)

120. 10-methyl-trans-dodec-2-enoyl-ACP:NAD+ oxidoreductase (A-specific), EC 1.3.1.0
   NADH + H+ + 10-methyl-trans-dodec-2-enoyl-ACP => NAD + 10-methyl-dodecanoyl-ACP  (cytosol)
   Genes: 152331_._18_._peg_._1603

121. 10-methyl-dodecanoyl-ACP:malonyl-[acyl-carrier-protein] C-acyltransferase (decarboxylating), EC 2.3.1.0
   Malonyl-acyl-carrierprotein- + 10-methyl-dodecanoyl-ACP => CO2 + ACP + 12-methyl-3-oxo-tetra-decanoyl-ACP  (cytosol)
   Genes: 152331_._18_._peg_._1593 and 152331_._18_._peg_._1597

122. 12-methyl-3-oxo-tetra-decanoyl-ACP:NADP+ oxidoreductase, EC 1.1.1.0
   NADPH + H+ + 12-methyl-3-oxo-tetra-decanoyl-ACP => NADP + 12-methyl-3-hydroxy-tetra-decanoyl-ACP  (cytosol)

123. 12-methyl-3-hydroxy-tetra-decanoyl-ACP hydro-lyase, EC 4.2.1.0
   12-methyl-3-hydroxy-tetra-decanoyl-ACP => H2O + 12-methyl-trans-tetra-dec-2-enoyl-ACP  (cytosol)

124. 12-methyl-trans-tetra-dec-2-enoyl-ACP:NAD+ oxidoreductase (A-specific), EC 1.3.1.0
   NADH + H+ + 12-methyl-trans-tetra-dec-2-enoyl-ACP => NAD + 12-methyl-tetra-decanoyl-ACP  (cytosol)
   Genes: 152331_._18_._peg_._1603

125. 12-methyl-tetra-decanoyl-ACP:malonyl-[acyl-carrier-protein] C-acyltransferase (decarboxylating), EC 2.3.1.0
   Malonyl-acyl-carrierprotein- + 12-methyl-tetra-decanoyl-ACP => CO2 + ACP + 14-methyl-3-oxo-hexa-decanoyl-ACP  (cytosol)
   Genes: 152331_._18_._peg_._1593 and 152331_._18_._peg_._1597

126. 14-methyl-3-oxo-hexa-decanoyl-ACP:NADP+ oxidoreductase, EC 1.1.1.0
   NADPH + H+ + 14-methyl-3-oxo-hexa-decanoyl-ACP => NADP + 14-methyl-3-hydroxy-hexa-decanoyl-ACP  (cytosol)

127. 14-methyl-3-hydroxy-hexa-decanoyl-ACP hydro-lyase, EC 4.2.1.0
   14-methyl-3-hydroxy-hexa-decanoyl-ACP => H2O + 14-methyl-trans-hexa-dec-2-enoyl-ACP  (cytosol)

128. 14-methyl-trans-hexa-dec-2-enoyl-ACP:NAD+ oxidoreductase (A-specific), EC 1.3.1.0
   NADH + H+ + 14-methyl-trans-hexa-dec-2-enoyl-ACP => NAD + 14-methyl-hexa-decanoyl-ACP  (cytosol)
   Genes: 152331_._18_._peg_._1603

129. DNA replication
   => DNA replication  (cytosol)
   Genes: 152331_._18_._peg_._114 and 152331_._18_._peg_._1572 and 152331_._18_._peg_._1816 and 152331_._18_._peg_._1822 and 152331_._18_._peg_._2044 and 152331_._18_._peg_._2111 and 152331_._18_._peg_._2126 and 152331_._18_._peg_._2140 and 152331_._18_._peg_._2141 and 152331_._18_._peg_._2188 and 152331_._18_._peg_._2202 and 152331_._18_._peg_._2211 and 152331_._18_._peg_._2212 and 152331_._18_._peg_._2217 and 152331_._18_._peg_._850 and 152331_._18_._peg_._855 and 152331_._18_._peg_._856 and 152331_._18_._peg_._860 and 152331_._18_._peg_._861

130. ATP:guanidinoethyyl-methyl-phosphate phosphotransferase, EC 2.7.3.7
   ATP + Guanidinoethyl methyl phosphate <=> ADP + H+ + N'-Phosphoguanidinoethyl methyl phosphate  (cytosol)
   Genes: 152331_._18_._peg_._538

131. O-Succinylbenzoyl-CoA 1,4-dihydroxy-2-naphthoate-lyase, EC 4.1.3.36
   Succinylbenzoyl-CoA => CoA + 1-4-Dihydroxy-2-naphthoate  (cytosol)
   Genes: 152331_._18_._peg_._551

132. ATP:D-ribose-5-phosphate 1-phosphotransferase, EC 2.7.1.18
   ATP + H+ + ribose-5-phosphate <=> ADP + Ribose 1,5-bisphosphate  (cytosol)
   Genes: 152331_._18_._peg_._14

133. rxn03463, EC 2.4.99.8
   CMP-N-acetylneuraminate + GT1a <=> CMP + H+ + GQ1  (cytosol)
   Genes: 152331_._18_._peg_._2103

134. Acylneuraminyl hydrolase, EC 3.2.1.18
   Neu5Ac + GT1b <=> H2O + GQ1  (cytosol)
   Genes: 152331_._18_._peg_._896

135. Lactose galactohydrolase, EC 3.2.1.108, 3.2.1.23
   H2O + LACT <=> D-Glucose + Galactose  (cytosol)
   Genes: 152331_._18_._peg_._252 or 152331_._18_._peg_._1455 or 152331_._18_._peg_._251 or 152331_._18_._peg_._1455